Biosynthesis of cofactors - Pseudomonas defluvii
KEGG pathway pdeu01240
Organism: Pseudomonas defluvii (Prokaryotes > Bacteria > other Gammaproteobacteria > Pseudomonas)
Genes are placed on KEGG's reference pathway by orthology. The organism may not use every step.
Only part of this genome's gene assignments is listed here.
Class: Pathway map

Heme biosynthesis, plants and bacteria, glutamate => heme (module M00121, complete in this genome)
Step 1: L-Glutamate => L-Glutamyl-tRNA(Glu). tRNA(Glu) + L-Glutamate + ATP <=> L-Glutamyl-tRNA(Glu) + Diphosphate + AMP (R05578, EC 6.1.1.17). Catalysed by glutamyl-tRNA synthetase: gltX (QEP73_21810).
Step 2: L-Glutamyl-tRNA(Glu) => (S)-4-Amino-5-oxopentanoate. L-Glutamyl-tRNA(Glu) + NADPH + H+ <=> (S)-4-Amino-5-oxopentanoate + tRNA(Glu) + NADP+ (R04109, EC 1.2.1.70). Catalysed by glutamyl-tRNA reductase: hemA (QEP73_08805).
Step 3: (S)-4-Amino-5-oxopentanoate => 5-Aminolevulinate. 5-Aminolevulinate <=> (S)-4-Amino-5-oxopentanoate (R02272, EC 5.4.3.8). Catalysed by glutamate-1-semialdehyde 2,1-aminomutase: hemL (QEP73_01915).
Step 4: 5-Aminolevulinate => Porphobilinogen. 2 5-Aminolevulinate <=> Porphobilinogen + 2 H2O (R00036, EC 4.2.1.24). Catalysed by porphobilinogen synthase: hemB (QEP73_06380).
Step 5: Porphobilinogen => Hydroxymethylbilane. 4 Porphobilinogen + H2O <=> Hydroxymethylbilane + 4 Ammonia (R00084, EC 2.5.1.61). Catalysed by hydroxymethylbilane synthase: hemC (QEP73_06275).
Step 6: Hydroxymethylbilane => Uroporphyrinogen III. Reaction R03165.
Step 7: Uroporphyrinogen III => Coproporphyrinogen III. Uroporphyrinogen III <=> Coproporphyrinogen III + 4 CO2 (R03197, EC 4.1.1.37). Catalysed by uroporphyrinogen decarboxylase: hemE (QEP73_06880).
Step 8: Coproporphyrinogen III => Protoporphyrinogen IX. Coproporphyrinogen III + Oxygen <=> Protoporphyrinogen IX + 2 CO2 + 2 H2O (R03220, EC 1.3.3.3). Catalysed by coproporphyrinogen III oxidase: hemF (QEP73_05560). Alternatively: Coproporphyrinogen III + 2 S-Adenosyl-L-methionine <=> Protoporphyrinogen IX + 2 CO2 + 2 L-Methionine + 2 5'-Deoxyadenosine (R06895, EC 1.3.98.3). Catalysed by oxygen-independent coproporphyrinogen III oxidase: hemN (QEP73_12750).
Step 9: Protoporphyrinogen IX => Protoporphyrin. Protoporphyrinogen IX + 3 Acceptor <=> Protoporphyrin + 3 Reduced acceptor (R12605, EC 1.3.99.-). Catalysed by protoporphyrinogen IX oxidase: hemJ (QEP73_02650).
Step 10: Protoporphyrin => Heme. Protoporphyrin + Fe2+ <=> Heme + 2 H+ (R00310, EC 4.98.1.1). Catalysed by protoporphyrin/coproporphyrin ferrochelatase: hemH (QEP73_08860).

Pimeloyl-ACP biosynthesis, BioC-BioH pathway, malonyl-ACP => pimeloyl-ACP (module M00572, complete in this genome)
Step 1: Malonyl-[acyl-carrier protein] => Malonyl-[acp] methyl ester. S-Adenosyl-L-methionine + Malonyl-[acyl-carrier protein] <=> S-Adenosyl-L-homocysteine + Malonyl-[acp] methyl ester (R09543, EC 2.1.1.197). Catalysed by malonyl-CoA O-methyltransferase: bioC (QEP73_02970).
Step 2: Malonyl-[acp] methyl ester => 3-Ketoglutaryl-[acp] methyl ester. Malonyl-[acp] methyl ester + Malonyl-[acyl-carrier protein] <=> 3-Ketoglutaryl-[acp] methyl ester + CO2 + Acyl-carrier protein (R10115, EC 2.3.1.179, 2.3.1.41). Catalysed by 3-oxoacyl-[acyl-carrier-protein] synthase I: fabB (QEP73_13120); 3-oxoacyl-[acyl-carrier-protein] synthase II: fabF (QEP73_22045).
Step 3: 3-Ketoglutaryl-[acp] methyl ester => 3-Hydroxyglutaryl-[acp] methyl ester. 3-Ketoglutaryl-[acp] methyl ester + NADPH + H+ <=> 3-Hydroxyglutaryl-[acp] methyl ester + NADP+ (R10116, EC 1.1.1.100). Catalysed by 3-oxoacyl-[acyl-carrier protein] reductase: QEP73_15560.
Step 4: 3-Hydroxyglutaryl-[acp] methyl ester => Enoylglutaryl-[acp] methyl ester. 3-Hydroxyglutaryl-[acp] methyl ester <=> Enoylglutaryl-[acp] methyl ester + H2O (R10117, EC 4.2.1.59). Catalysed by 3-hydroxyacyl-[acyl-carrier-protein] dehydratase: fabZ (QEP73_10625).
Step 5: Enoylglutaryl-[acp] methyl ester => Glutaryl-[acp] methyl ester. Enoylglutaryl-[acp] methyl ester + NADPH + H+ <=> Glutaryl-[acp] methyl ester + NADP+ (R10118, EC 1.3.1.10). Catalysed by enoyl-[acyl-carrier protein] reductase I: fabI (QEP73_20730).
Step 6: Glutaryl-[acp] methyl ester => 3-Ketopimeloyl-[acp] methyl ester. Glutaryl-[acp] methyl ester + Malonyl-[acyl-carrier protein] <=> 3-Ketopimeloyl-[acp] methyl ester + CO2 + Acyl-carrier protein (R10119, EC 2.3.1.179, 2.3.1.41). Catalysed by 3-oxoacyl-[acyl-carrier-protein] synthase I: fabB; 3-oxoacyl-[acyl-carrier-protein] synthase II: fabF.
Step 7: 3-Ketopimeloyl-[acp] methyl ester => 3-Hydroxypimeloyl-[acp] methyl ester. 3-Ketopimeloyl-[acp] methyl ester + NADPH + H+ <=> 3-Hydroxypimeloyl-[acp] methyl ester + NADP+ (R10120, EC 1.1.1.100). Catalysed by 3-oxoacyl-[acyl-carrier protein] reductase: QEP73_15560.
Step 8: 3-Hydroxypimeloyl-[acp] methyl ester => Enoylpimeloyl-[acp] methyl ester. 3-Hydroxypimeloyl-[acp] methyl ester <=> Enoylpimeloyl-[acp] methyl ester + H2O (R10121, EC 4.2.1.59). Catalysed by 3-hydroxyacyl-[acyl-carrier-protein] dehydratase: fabZ.
Step 9: Enoylpimeloyl-[acp] methyl ester => Pimeloyl-[acyl-carrier protein] methyl ester. Enoylpimeloyl-[acp] methyl ester + NADPH + H+ <=> Pimeloyl-[acyl-carrier protein] methyl ester + NADP+ (R10122, EC 1.3.1.10). Catalysed by enoyl-[acyl-carrier protein] reductase I: fabI.
Step 10: Pimeloyl-[acyl-carrier protein] methyl ester => Pimeloyl-[acyl-carrier protein]. Reaction R09725.

Cobalamin biosynthesis, cobyrinate a,c-diamide => cobalamin (module M00122, complete in this genome)
Step 1: Cob(II)yrinate a,c diamide => Adenosyl cobyrinate a,c diamide. 2 ATP + 2 Cob(II)yrinate a,c diamide + [Reduced NADPH---hemoprotein reductase] <=> 2 Triphosphate + 2 Adenosyl cobyrinate a,c diamide + [Oxidized NADPH---hemoprotein reductase] (R12184, EC 2.5.1.17). Catalysed by cob(I)alamin adenosyltransferase: cobO (QEP73_23065).
Step 2: Adenosyl cobyrinate a,c diamide => Adenosyl cobyrinate hexaamide. Reaction R05225.
Step 3: Adenosyl cobyrinate hexaamide => Adenosyl cobinamide. ATP + Adenosyl cobyrinate hexaamide + (R)-1-Aminopropan-2-ol <=> ADP + Orthophosphate + Adenosyl cobinamide (R07302, EC 6.3.1.10). Catalysed by cobalamin biosynthesis protein CobC: cobD (QEP73_23045); adenosylcobinamide-phosphate synthase: cbiB (QEP73_23050).
Step 4: Adenosyl cobinamide => Adenosyl cobinamide phosphate. Adenosyl cobinamide + ATP <=> Adenosyl cobinamide phosphate + ADP (R05221, EC 2.7.1.156). Catalysed by adenosylcobinamide kinase / adenosylcobinamide-phosphate guanylyltransferase: cobU (QEP73_23035). Alternatively: Adenosyl cobinamide + GTP <=> Adenosyl cobinamide phosphate + GDP (R06558, EC 2.7.1.156). Catalysed by adenosylcobinamide kinase / adenosylcobinamide-phosphate guanylyltransferase: cobU.
  Alternative to steps 3-4: Adenosyl cobyrinate hexaamide => Adenosyl cobinamide phosphate. Adenosyl cobyrinate hexaamide + D-1-Aminopropan-2-ol O-phosphate + ATP <=> Adenosyl cobinamide phosphate + ADP + Orthophosphate (R06529, EC 6.3.1.10). Catalysed by cobalamin biosynthesis protein CobC: cobD; adenosylcobinamide-phosphate synthase: cbiB.
Step 5: Adenosyl cobinamide phosphate => Adenosine-GDP-cobinamide. Adenosyl cobinamide phosphate + GTP <=> Adenosine-GDP-cobinamide + Diphosphate (R05222, EC 2.7.7.62). Catalysed by adenosylcobinamide kinase / adenosylcobinamide-phosphate guanylyltransferase: cobU.
Step 6: New starting compound: Dimethylbenzimidazole => N1-(5-Phospho-alpha-D-ribosyl)-5,6-dimethylbenzimidazole. Nicotinate D-ribonucleotide + Dimethylbenzimidazole <=> Nicotinate + N1-(5-Phospho-alpha-D-ribosyl)-5,6-dimethylbenzimidazole + H+ (R04148, EC 2.4.2.21). Catalysed by nicotinate-nucleotide--dimethylbenzimidazole phosphoribosyltransferase: cobT (QEP73_23030).
Step 7: N1-(5-Phospho-alpha-D-ribosyl)-5,6-dimethylbenzimidazole => alpha-Ribazole. N1-(5-Phospho-alpha-D-ribosyl)-5,6-dimethylbenzimidazole + H2O <=> alpha-Ribazole + Orthophosphate (R04594, EC 3.1.3.73). Catalysed by alpha-ribazole phosphatase: cobC (QEP73_23025).
Step 8: Adenosine-GDP-cobinamide + alpha-Ribazole => Cobamide coenzyme. Reaction R05223.

Ubiquinone biosynthesis, prokaryotes, chorismate (+ polyprenyl-PP) => ubiquinol (module M00117, complete in this genome)
Step 1: Chorismate <=> 4-Hydroxybenzoate. 4-Hydroxybenzoate + Pyruvate <=> Chorismate (R01302, EC 4.1.3.40). Catalysed by chorismate lyase: QEP73_04530.
Step 2: 4-Hydroxybenzoate + all-trans-Polyprenyl diphosphate => 4-Hydroxy-3-polyprenylbenzoate. all-trans-Polyprenyl diphosphate + 4-Hydroxybenzoate <=> 4-Hydroxy-3-polyprenylbenzoate + Diphosphate (R05000, EC 2.5.1.39). Catalysed by 4-hydroxybenzoate polyprenyltransferase: ubiA (QEP73_04535).
Step 3: 4-Hydroxy-3-polyprenylbenzoate => 2-Polyprenylphenol. 2-Polyprenylphenol + CO2 <=> 4-Hydroxy-3-polyprenylbenzoate (R04985, EC 4.1.1.98). Catalysed by 4-hydroxy-3-polyprenylbenzoate decarboxylase: ubiD (QEP73_06405); flavin prenyltransferase: ubiX (QEP73_02095).
Step 4: 2-Polyprenylphenol => 2-Polyprenyl-6-hydroxyphenol. Reaction R08768.
Step 5: 2-Polyprenyl-6-hydroxyphenol => 2-Polyprenyl-6-methoxyphenol. 2-Polyprenyl-6-hydroxyphenol + S-Adenosyl-L-methionine <=> 2-Polyprenyl-6-methoxyphenol + S-Adenosyl-L-homocysteine (R08769, EC 2.1.1.222). Catalysed by 2-polyprenyl-6-hydroxyphenyl methylase / 3-demethylubiquinone-9 3-methyltransferase: ubiG (QEP73_22655).
Step 6: 2-Polyprenyl-6-methoxyphenol => 2-Methoxy-6-all-trans-polyprenyl-1,4-benzoquinol. 2-Polyprenyl-6-methoxyphenol + Oxygen <=> 2-Methoxy-6-all-trans-polyprenyl-1,4-benzoquinol + H2O (R12658, EC 1.14.13.-). Catalysed by 2-octaprenyl-6-methoxyphenol hydroxylase: ubiH (QEP73_03870).
Step 7: 2-Methoxy-6-all-trans-polyprenyl-1,4-benzoquinol => 5-Methoxy-2-methyl-3-(all-trans-polyprenyl)benzene-1,4-diol. S-Adenosyl-L-methionine + 2-Methoxy-6-all-trans-polyprenyl-1,4-benzoquinol <=> S-Adenosyl-L-homocysteine + 5-Methoxy-2-methyl-3-(all-trans-polyprenyl)benzene-1,4-diol (R09737, EC 2.1.1.201). Catalysed by demethylmenaquinone methyltransferase / 2-methoxy-6-polyprenyl-1,4-benzoquinol methylase: ubiE (QEP73_07190).
Step 8: 5-Methoxy-2-methyl-3-(all-trans-polyprenyl)benzene-1,4-diol => 3-Demethylubiquinol. Reaction R12067.
Step 9: 3-Demethylubiquinol => Ubiquinol. S-Adenosyl-L-methionine + 3-Demethylubiquinol <=> S-Adenosyl-L-homocysteine + Ubiquinol (R12657, EC 2.1.1.64). Catalysed by 2-polyprenyl-6-hydroxyphenyl methylase / 3-demethylubiquinone-9 3-methyltransferase: ubiG.

Pyridoxal phosphate biosynthesis, erythrose-4P => pyridoxal-P (module M00124, complete in this genome)
Step 1: D-Erythrose 4-phosphate <=> 4-Phospho-D-erythronate. D-Erythrose 4-phosphate + NAD+ + H2O <=> 4-Phospho-D-erythronate + NADH + H+ (R01825, EC 1.2.1.72). Catalysed by D-erythrose 4-phosphate dehydrogenase: epd (QEP73_07415).
Step 2: 4-Phospho-D-erythronate <=> 2-Oxo-3-hydroxy-4-phosphobutanoate. 4-Phospho-D-erythronate + NAD+ <=> 2-Oxo-3-hydroxy-4-phosphobutanoate + NADH + H+ (R04210, EC 1.1.1.290). Catalysed by erythronate-4-phosphate dehydrogenase: pdxB (QEP73_21285).
Step 3: 2-Oxo-3-hydroxy-4-phosphobutanoate <=> O-Phospho-4-hydroxy-L-threonine. O-Phospho-4-hydroxy-L-threonine + 2-Oxoglutarate <=> 2-Oxo-3-hydroxy-4-phosphobutanoate + L-Glutamate (R05085, EC 2.6.1.52). Catalysed by phosphoserine aminotransferase: serC (QEP73_22635).
Step 4: O-Phospho-4-hydroxy-L-threonine => 2-Amino-3-oxo-4-phosphonooxybutyrate. O-Phospho-4-hydroxy-L-threonine + NAD+ <=> 2-Amino-3-oxo-4-phosphonooxybutyrate + NADH + H+ (R05681, EC 1.1.1.262). Catalysed by 4-hydroxythreonine-4-phosphate dehydrogenase: pdxA (QEP73_02785).
Step 5: 2-Amino-3-oxo-4-phosphonooxybutyrate => 3-Amino-2-oxopropyl phosphate. 2-Amino-3-oxo-4-phosphonooxybutyrate <=> 3-Amino-2-oxopropyl phosphate + CO2 (R07406, EC 1.1.1.262). Catalysed by 4-hydroxythreonine-4-phosphate dehydrogenase: pdxA.
Step 6: 3-Amino-2-oxopropyl phosphate => Pyridoxine phosphate. 3-Amino-2-oxopropyl phosphate + 1-Deoxy-D-xylulose 5-phosphate <=> Pyridoxine phosphate + Orthophosphate + 2 H2O (R05838, EC 2.6.99.2). Catalysed by pyridoxine 5-phosphate synthase: pdxJ (QEP73_23795).
Step 7: Pyridoxine phosphate => Pyridoxal phosphate. Pyridoxine phosphate + Oxygen <=> Hydrogen peroxide + Pyridoxal phosphate (R00278, EC 1.4.3.5). Catalysed by pyridoxamine 5'-phosphate oxidase: pdxH (QEP73_23425).

NAD biosynthesis, aspartate => quinolinate => NAD (module M00115, complete in this genome)
Step 1: L-Aspartate => Iminoaspartate. L-Aspartate + Oxygen <=> Iminoaspartate + Hydrogen peroxide (R00481, EC 1.4.3.16). Catalysed by L-aspartate oxidase: nadB (QEP73_23845).
Step 2: Iminoaspartate => Quinolinate. Quinolinate + 2 H2O + Orthophosphate <=> Iminoaspartate + Glycerone phosphate (R04292, EC 2.5.1.72). Catalysed by quinolinate synthase: nadA (QEP73_11035).
Step 3: Quinolinate => Nicotinate D-ribonucleotide. Nicotinate D-ribonucleotide + Diphosphate + CO2 <=> Quinolinate + 5-Phospho-alpha-D-ribose 1-diphosphate (R03348, EC 2.4.2.19). Catalysed by nicotinate-nucleotide pyrophosphorylase (carboxylating): nadC (QEP73_09130).
Step 4: Nicotinate D-ribonucleotide => Deamino-NAD+. ATP + Nicotinate D-ribonucleotide <=> Diphosphate + Deamino-NAD+ (R03005, EC 2.7.7.18). Catalysed by nicotinate-nucleotide adenylyltransferase: nadD (QEP73_02040).
Step 5: Deamino-NAD+ => NAD+. ATP + Deamino-NAD+ + Ammonia <=> AMP + Diphosphate + NAD+ (R00189, EC 6.3.1.5). Catalysed by NAD+ synthase: nadE (QEP73_07855).

Biotin biosynthesis, pimeloyl-ACP/CoA => biotin (module M00123, complete in this genome)
Step 1: Pimeloyl-[acyl-carrier protein] => 8-Amino-7-oxononanoate. Pimeloyl-[acyl-carrier protein] + L-Alanine <=> 8-Amino-7-oxononanoate + Acyl-carrier protein + CO2 (R10124, EC 2.3.1.47). Catalysed by 8-amino-7-oxononanoate synthase: bioF (QEP73_02980).
Step 2: New starting compound: Pimeloyl-CoA => 8-Amino-7-oxononanoate. Pimeloyl-CoA + L-Alanine <=> 8-Amino-7-oxononanoate + CoA + CO2 (R03210, EC 2.3.1.47). Catalysed by 8-amino-7-oxononanoate synthase: bioF.
Step 3: 8-Amino-7-oxononanoate => 7,8-Diaminononanoate. S-Adenosyl-L-methionine + 8-Amino-7-oxononanoate <=> S-Adenosyl-4-methylthio-2-oxobutanoate + 7,8-Diaminononanoate (R03231, EC 2.6.1.62). Catalysed by adenosylmethionine---8-amino-7-oxononanoate aminotransferase: QEP73_07320.
Step 4: 7,8-Diaminononanoate => Dethiobiotin. ATP + 7,8-Diaminononanoate + CO2 <=> ADP + Orthophosphate + Dethiobiotin (R03182, EC 6.3.3.3). Catalysed by dethiobiotin synthetase: bioD (QEP73_02965).
Step 5: Dethiobiotin => Biotin. Dethiobiotin + Sulfur donor + 2 S-Adenosyl-L-methionine + 2 e- + 2 H+ <=> Biotin + 2 L-Methionine + 2 5'-Deoxyadenosine (R01078, EC 2.8.1.6). Catalysed by biotin synthase: bioB (QEP73_02985).

Lipoic acid biosynthesis, plants and bacteria, octanoyl-ACP => dihydrolipoyl-E2/H (module M00881, complete in this genome)
Step 1: Octanoyl-[acp] => [Lipoyl-carrier protein E2]-N6-octanoyl-L-lysine. Octanoyl-[acp] + Lipoyl-carrier protein E2 <=> [Lipoyl-carrier protein E2]-N6-octanoyl-L-lysine + Acyl-carrier protein (R12427, EC 2.3.1.181). Catalysed by lipoyl(octanoyl) transferase: lipB (QEP73_01995).
Step 2: [Lipoyl-carrier protein E2]-N6-octanoyl-L-lysine => Enzyme N6-(dihydrolipoyl)lysine. [Lipoyl-carrier protein E2]-N6-octanoyl-L-lysine + [Fe-S] cluster scaffold protein carrying a [4Fe-4S]2+ cluster + 2 S-Adenosyl-L-methionine + 2 Reduced [2Fe-2S] ferredoxin + 8 H+ <=> Enzyme N6-(dihydrolipoyl)lysine + [Fe-S] cluster scaffold protein + 2 Hydrogen sulfide + 4 Fe2+ + 2 L-Methionine + 2 5'-Deoxyadenosine + 2 Oxidized [2Fe-2S] ferredoxin (R12423, EC 2.8.1.8). Catalysed by lipoyl synthase: lipA (QEP73_01990).
Step 3: From the substrate of step 1: Octanoyl-[acp] => [Glycine cleavage system H]-N6-octanoyl-L-lysine. Octanoyl-[acp] + Glycine cleavage system H <=> [Glycine cleavage system H]-N6-octanoyl-L-lysine + Acyl-carrier protein (R12428, EC 2.3.1.181). Catalysed by lipoyl(octanoyl) transferase: lipB.
Step 4: [Glycine cleavage system H]-N6-octanoyl-L-lysine => Dihydrolipoylprotein. [Glycine cleavage system H]-N6-octanoyl-L-lysine + [Fe-S] cluster scaffold protein carrying a [4Fe-4S]2+ cluster + 2 S-Adenosyl-L-methionine + 2 Reduced [2Fe-2S] ferredoxin + 8 H+ <=> Dihydrolipoylprotein + [Fe-S] cluster scaffold protein + 2 Hydrogen sulfide + 4 Fe2+ + 2 L-Methionine + 2 5'-Deoxyadenosine + 2 Oxidized [2Fe-2S] ferredoxin (R12424, EC 2.8.1.8). Catalysed by lipoyl synthase: lipA.

Adenine ribonucleotide biosynthesis, IMP => ADP,ATP (module M00049, complete in this genome)
Step 1: IMP => N6-(1,2-Dicarboxyethyl)-AMP. Reaction R01135.
Step 2: N6-(1,2-Dicarboxyethyl)-AMP => AMP. N6-(1,2-Dicarboxyethyl)-AMP <=> Fumarate + AMP (R01083, EC 4.3.2.2). Catalysed by adenylosuccinate lyase: purB (QEP73_20180).
Step 3: AMP => ADP. ATP + AMP <=> 2 ADP (R00127, EC 2.7.4.3). Catalysed by adenylate kinase: adk (QEP73_10440).
Step 4: ADP => ATP. ATP + NDP <=> ADP + Nucleoside triphosphate (R00331, EC 2.7.4.6). Catalysed by nucleoside-diphosphate kinase: ndk (QEP73_09545).

Pantothenate biosynthesis, valine/L-aspartate => pantothenate (module M00119, complete in this genome)
Step 1: L-Valine <=> 3-Methyl-2-oxobutanoic acid. Reaction R01214.
Step 2: 3-Methyl-2-oxobutanoic acid => 2-Dehydropantoate. 5,10-Methylenetetrahydrofolate + 3-Methyl-2-oxobutanoic acid + H2O <=> Tetrahydrofolate + 2-Dehydropantoate (R01226, EC 2.1.2.11). Catalysed by 3-methyl-2-oxobutanoate hydroxymethyltransferase: panB (QEP73_01330), panB (QEP73_16190).
Step 3: 2-Dehydropantoate => (R)-Pantoate. Reaction R02472.
Step 4: New starting compound: L-Aspartate => beta-Alanine. L-Aspartate <=> beta-Alanine + CO2 (R00489, EC 4.1.1.11). Catalysed by aspartate 1-decarboxylase: QEP73_01340.
Step 5: (R)-Pantoate + beta-Alanine => Pantothenate. ATP + (R)-Pantoate + beta-Alanine <=> AMP + Diphosphate + Pantothenate (R02473, EC 6.3.2.1). Catalysed by pantoate--beta-alanine ligase: panC (QEP73_01335).

Glutathione biosynthesis, glutamate => glutathione (module M00118, complete in this genome)
Step 1: L-Glutamate => gamma-L-Glutamyl-L-cysteine. ATP + L-Glutamate + L-Cysteine <=> ADP + Orthophosphate + gamma-L-Glutamyl-L-cysteine (R00894, EC 6.3.2.2). Catalysed by glutamate---cysteine ligase: gshA (QEP73_03605).
Step 2: gamma-L-Glutamyl-L-cysteine => Glutathione. ATP + gamma-L-Glutamyl-L-cysteine + Glycine <=> ADP + Orthophosphate + Glutathione (R00497, EC 6.3.2.3). Catalysed by glutathione synthase: gshB (QEP73_07275).

Cobalamin biosynthesis, aerobic, uroporphyrinogen III => precorrin 2 => cobyrinate a,c-diamide (module M00925, partly present)
Step 1: Uroporphyrinogen III => Precorrin 2. 2 S-Adenosyl-L-methionine + Uroporphyrinogen III <=> 2 S-Adenosyl-L-homocysteine + Precorrin 2 (R03194, EC 2.1.1.107). Catalysed by uroporphyrin-III C-methyltransferase / precorrin-2 dehydrogenase / sirohydrochlorin ferrochelatase: cysG (QEP73_20095).
Step 2: Precorrin 2 => Precorrin 3A. Reaction R03948.
Step 3: Precorrin 3A => Precorrin 3B. Precorrin 3A + Oxygen + NADH + H+ <=> Precorrin 3B + NAD+ + H2O (R05217, EC 1.14.13.83). Catalysed by precorrin-3B synthase: cobG (QEP73_08025).
Step 4: Precorrin 3B => Precorrin 4. S-Adenosyl-L-methionine + Precorrin 3B <=> S-Adenosyl-L-homocysteine + Precorrin 4 (R05180, EC 2.1.1.131). Catalysed by cobalt-precorrin 5A hydrolase / cobalt-factor III methyltransferase / precorrin-3B C17-methyltransferase: cobJ (QEP73_08040).
Step 5: Precorrin 4 => Precorrin 5. S-Adenosyl-L-methionine + Precorrin 4 <=> S-Adenosyl-L-homocysteine + Precorrin 5 (R05181, EC 2.1.1.133). Catalysed by precorrin-4/cobalt-precorrin-4 C11-methyltransferase: cobM (QEP73_16810).
Step 6: Precorrin 5 => Precorrin 6X. Precorrin 6X + Acetate + S-Adenosyl-L-homocysteine <=> Precorrin 5 + S-Adenosyl-L-methionine + H2O (R05219, EC 2.1.1.152). Catalysed by precorrin-6A synthase: cobF (QEP73_18795).
Step 7: Precorrin 6X => Precorrin 6Y. Reaction R05150.
Step 8: Precorrin 6Y => Precorrin 8X. 2 S-Adenosyl-L-methionine + Precorrin 6Y <=> 2 S-Adenosyl-L-homocysteine + Precorrin 8X + CO2 (R05149, EC 2.1.1.132). Catalysed by precorrin-6B C5,15-methyltransferase / cobalt-precorrin-6B C5,C15-methyltransferase: cbiE (QEP73_08020).
Step 9: Precorrin 8X <=> Hydrogenobyrinate (R05177, EC 5.4.99.61). Catalysed by precorrin-8X/cobalt-precorrin-8 methylmutase: QEP73_08030.
Step 10: Hydrogenobyrinate => Hydrogenobyrinate a,c diamide. Reaction R05224.
Step 11: Hydrogenobyrinate a,c diamide => Cob(II)yrinate a,c diamide. Hydrogenobyrinate a,c diamide + Cobalt ion + ATP + H2O <=> Cob(II)yrinate a,c diamide + Orthophosphate + ADP + H+ (R05227, EC 6.6.1.2). Catalysed by cobaltochelatase CobN: cobN (QEP73_16835).

Siroheme biosynthesis, glutamyl-tRNA => siroheme (module M00846, partly present)
Step 1: L-Glutamyl-tRNA(Glu) => (S)-4-Amino-5-oxopentanoate. Reaction R04109 (hemA), as in step 2 of module M00121.
Step 2: (S)-4-Amino-5-oxopentanoate => 5-Aminolevulinate. Reaction R02272 (hemL), as in step 3 of module M00121.
Step 3: 5-Aminolevulinate => Porphobilinogen. Reaction R00036 (hemB), as in step 4 of module M00121.
Step 4: Porphobilinogen => Hydroxymethylbilane. Reaction R00084 (hemC), as in step 5 of module M00121.
Step 5: Hydroxymethylbilane => Uroporphyrinogen III. Reaction R03165.
Step 6: Uroporphyrinogen III => Precorrin 2. Reaction R03194 (cysG), as in step 1 of module M00925.
Step 7: Precorrin 2 => Sirohydrochlorin. Precorrin 2 + NAD+ <=> Sirohydrochlorin + NADH + H+ (R03947, EC 1.3.1.76). Catalysed by uroporphyrin-III C-methyltransferase / precorrin-2 dehydrogenase / sirohydrochlorin ferrochelatase: cysG.
Step 8: Sirohydrochlorin => Siroheme. Siroheme + 2 H+ <=> Fe2+ + Sirohydrochlorin (R02864, EC 4.99.1.4). Catalysed by uroporphyrin-III C-methyltransferase / precorrin-2 dehydrogenase / sirohydrochlorin ferrochelatase: cysG.

Thiamine biosynthesis, prokaryotes, AIR (+ DXP/glycine) => TMP/TPP (module M00895, partly present)
Step 1: Sulfur-carrier protein => Adenylyl-[sulfur-carrier protein]. Reaction R07459.
Step 2: Adenylyl-[sulfur-carrier protein] => Thiocarboxy-[sulfur-carrier protein]. [Enzyme]-S-sulfanylcysteine + Adenylyl-[sulfur-carrier protein] + Reduced acceptor <=> AMP + Thiocarboxy-[sulfur-carrier protein] + [Enzyme]-cysteine + Acceptor (R07461, EC 2.8.1.4). Catalysed by tRNA uracil 4-sulfurtransferase: thiI (QEP73_07020).
Step 3: New starting compound: Glycine => Iminoglycine. Glycine + Oxygen <=> Iminoglycine + Hydrogen peroxide (R07463, EC 1.4.3.19). Catalysed by glycine oxidase: thiO (QEP73_01110).
Step 4: 1-Deoxy-D-xylulose 5-phosphate + Iminoglycine + Thiocarboxy-[sulfur-carrier protein] => 2-[(2R,5Z)-2-Carboxy-4-methylthiazol-5(2H)-ylidene]ethyl phosphate. Reaction R10247.
Step 5: 2-[(2R,5Z)-2-Carboxy-4-methylthiazol-5(2H)-ylidene]ethyl phosphate => 2-(2-Carboxy-4-methylthiazol-5-yl)ethyl phosphate. Reaction R09977.
Step 6: New starting compound: Aminoimidazole ribotide => 4-Amino-2-methyl-5-(phosphooxymethyl)pyrimidine. Aminoimidazole ribotide + S-Adenosyl-L-methionine <=> 4-Amino-2-methyl-5-(phosphooxymethyl)pyrimidine + 5'-Deoxyadenosine + L-Methionine + Formate + CO (R03472, EC 4.1.99.17). Catalysed by phosphomethylpyrimidine synthase: thiC (QEP73_07600).
Step 7: 4-Amino-2-methyl-5-(phosphooxymethyl)pyrimidine => 4-Amino-5-hydroxymethyl-2-methylpyrimidine diphosphate. Reaction R04509.
Step 8: 4-Amino-5-hydroxymethyl-2-methylpyrimidine diphosphate + 2-(2-Carboxy-4-methylthiazol-5-yl)ethyl phosphate => Thiamin monophosphate. 4-Amino-5-hydroxymethyl-2-methylpyrimidine diphosphate + 2-(2-Carboxy-4-methylthiazol-5-yl)ethyl phosphate <=> Thiamin monophosphate + Diphosphate + CO2 (R10712, EC 2.5.1.3). Catalysed by thiamine-phosphate pyrophosphorylase: thiE (QEP73_01910).
Step 9: Thiamin monophosphate => Thiamin diphosphate. ATP + Thiamin monophosphate <=> ADP + Thiamin diphosphate (R00617, EC 2.7.4.16). Catalysed by thiamine-monophosphate kinase: thiL (QEP73_02200).

De novo pyrimidine biosynthesis, glutamine (+ PRPP) => UMP (module M00051, partly present)
Step 1: L-Glutamine => Carbamoyl phosphate. 2 ATP + L-Glutamine + HCO3- + H2O <=> 2 ADP + Orthophosphate + L-Glutamate + Carbamoyl phosphate (R00575, EC 6.3.5.5). Catalysed by carbamoyl-phosphate synthase large subunit: carB (QEP73_01465); carbamoyl-phosphate synthase small subunit: carA (QEP73_01470).
Step 2: Carbamoyl phosphate => N-Carbamoyl-L-aspartate. Reaction R01397.
Step 3: N-Carbamoyl-L-aspartate => (S)-Dihydroorotate. Reaction R01993.
Step 4: (S)-Dihydroorotate => Orotate. (S)-Dihydroorotate + Quinone <=> Orotate + Hydroquinone (R01868, EC 1.3.5.2). Catalysed by dihydroorotate dehydrogenase: QEP73_21405.
Step 5: Orotate + 5-Phospho-alpha-D-ribose 1-diphosphate => Orotidine 5'-phosphate. Orotidine 5'-phosphate + Diphosphate <=> Orotate + 5-Phospho-alpha-D-ribose 1-diphosphate (R01870, EC 2.4.2.10). Catalysed by orotate phosphoribosyltransferase: pyrE (QEP73_04380).
Step 6: Orotidine 5'-phosphate => UMP. Orotidine 5'-phosphate <=> UMP + CO2 (R00965, EC 4.1.1.23). Catalysed by orotidine-5'-phosphate decarboxylase: pyrF (QEP73_22475).

Pyrimidine ribonucleotide biosynthesis, UMP => UDP/UTP,CDP/CTP (module M00052, partly present)
Step 1: UMP <=> UDP. ATP + UMP <=> ADP + UDP (R00158, EC 2.7.4.22). Catalysed by uridylate kinase: pyrH (QEP73_10580).
Step 2: UDP <=> UTP. ATP + UDP <=> ADP + UTP (R00156, EC 2.7.4.6). Catalysed by nucleoside-diphosphate kinase: ndk.
Step 3: UTP => CTP. Reaction R00571 or R00573.
Step 4: CTP <=> CDP. ATP + CDP <=> ADP + CTP (R00570, EC 2.7.4.6). Catalysed by nucleoside-diphosphate kinase: ndk.

C1-unit interconversion, prokaryotes (module M00140, partly present)
Step 1: Tetrahydrofolate => 5,10-Methylenetetrahydrofolate. 5,10-Methylenetetrahydrofolate + Glycine + H2O <=> Tetrahydrofolate + L-Serine (R00945, EC 2.1.2.1). Catalysed by glycine hydroxymethyltransferase: glyA (QEP73_03185), glyA (QEP73_08590), glyA (QEP73_12865).
Step 2: 5,10-Methylenetetrahydrofolate <=> 5,10-Methenyltetrahydrofolate. 5,10-Methylenetetrahydrofolate + NADP+ <=> 5,10-Methenyltetrahydrofolate + NADPH (R01220, EC 1.5.1.5). Catalysed by methylenetetrahydrofolate dehydrogenase (NADP+) / methenyltetrahydrofolate cyclohydrolase: folD (QEP73_19615), folD (QEP73_20795).
Step 3: 5,10-Methenyltetrahydrofolate <=> 10-Formyltetrahydrofolate. 5,10-Methenyltetrahydrofolate + H2O <=> 10-Formyltetrahydrofolate + H+ (R01655, EC 3.5.4.9). Catalysed by methylenetetrahydrofolate dehydrogenase (NADP+) / methenyltetrahydrofolate cyclohydrolase: folD.
Step 4: 10-Formyltetrahydrofolate => Tetrahydrofolate. Reaction R00943.

Further reactions
  Cobalt-factor III => Cobalt-precorrin 4. S-Adenosyl-L-methionine + Cobalt-factor III + Reduced acceptor <=> S-Adenosyl-L-homocysteine + Cobalt-precorrin 4 + Acceptor (R11580, EC 2.1.1.272). Catalysed by cobalt-precorrin 5A hydrolase / cobalt-factor III methyltransferase / precorrin-3B C17-methyltransferase: cobJ.
  Cobalt-precorrin 4 => Cobalt-precorrin 5A. Cobalt-precorrin 4 + S-Adenosyl-L-methionine <=> Cobalt-precorrin 5A + S-Adenosyl-L-homocysteine (R05810, EC 2.1.1.271). Catalysed by precorrin-4/cobalt-precorrin-4 C11-methyltransferase: cobM.
  Cobalt-precorrin 5A => Cobalt-precorrin 5B. Cobalt-precorrin 5A + H2O <=> Cobalt-precorrin 5B + Acetaldehyde (R07772, EC 3.7.1.12). Catalysed by cobalt-precorrin 5A hydrolase / cobalt-factor III methyltransferase / precorrin-3B C17-methyltransferase: cobJ.
  Cobalt-dihydro-precorrin 6 => Cobalt-precorrin 7. Cobalt-dihydro-precorrin 6 + S-Adenosyl-L-methionine <=> Cobalt-precorrin 7 + S-Adenosyl-L-homocysteine + CO2 (R07774, EC 2.1.1.196). Catalysed by precorrin-6B C5,15-methyltransferase / cobalt-precorrin-6B C5,C15-methyltransferase: cbiE.
  Cobalt-precorrin 7 => Cobalt-precorrin 8. Cobalt-precorrin 7 + S-Adenosyl-L-methionine <=> Cobalt-precorrin 8 + S-Adenosyl-L-homocysteine (R07775, EC 2.1.1.289). Catalysed by precorrin-6B C5,15-methyltransferase / cobalt-precorrin-6B C5,C15-methyltransferase: cbiE.
  Cobalt-precorrin 8 <=> Cobyrinate (R05814, EC 5.4.99.60). Catalysed by precorrin-8X/cobalt-precorrin-8 methylmutase: QEP73_08030.
  GTP => 2,5-Diamino-6-(5-phospho-D-ribosylamino)pyrimidin-4(3H)-one. GTP + 4 H2O <=> Formate + 2,5-Diamino-6-(5-phospho-D-ribosylamino)pyrimidin-4(3H)-one + 2 Orthophosphate (R00425, EC 3.5.4.25). Catalysed by GTP cyclohydrolase II: ribA (QEP73_02185); 3,4-dihydroxy 2-butanone 4-phosphate synthase / GTP cyclohydrolase II: ribBA (QEP73_02215), ribBA (QEP73_19540).
  2,5-Diamino-6-(5-phospho-D-ribosylamino)pyrimidin-4(3H)-one => 5-Amino-6-(5'-phosphoribosylamino)uracil. 2,5-Diamino-6-(5-phospho-D-ribosylamino)pyrimidin-4(3H)-one + H2O <=> 5-Amino-6-(5'-phosphoribosylamino)uracil + Ammonia (R03459, EC 3.5.4.26). Catalysed by diaminohydroxyphosphoribosylaminopyrimidine deaminase / 5-amino-6-(5-phosphoribosylamino)uracil reductase: ribD (QEP73_02225).
  5-Amino-6-(5'-phosphoribosylamino)uracil => 5-Amino-6-(5'-phospho-D-ribitylamino)uracil. 5-Amino-6-(5'-phospho-D-ribitylamino)uracil + NADP+ <=> 5-Amino-6-(5'-phosphoribosylamino)uracil + NADPH + H+ (R03458, EC 1.1.1.193). Catalysed by diaminohydroxyphosphoribosylaminopyrimidine deaminase / 5-amino-6-(5-phosphoribosylamino)uracil reductase: ribD.
  D-Ribulose 5-phosphate => L-3,4-Dihydroxybutan-2-one 4-phosphate. D-Ribulose 5-phosphate <=> L-3,4-Dihydroxybutan-2-one 4-phosphate + Formate (R07281, EC 4.1.99.12). Catalysed by 3,4-dihydroxy 2-butanone 4-phosphate synthase / GTP cyclohydrolase II: ribBA.
  Demethylmenaquinol => Menaquinol. Demethylmenaquinol + S-Adenosyl-L-methionine <=> Menaquinol + S-Adenosyl-L-homocysteine (R09736, EC 2.1.1.163). Catalysed by demethylmenaquinone methyltransferase / 2-methoxy-6-polyprenyl-1,4-benzoquinol methylase: ubiE.
  Coproporphyrin III => Fe-coproporphyrin III. Fe-coproporphyrin III + 2 H+ <=> Coproporphyrin III + Fe2+ (R11329, EC 4.99.1.9). Catalysed by protoporphyrin/coproporphyrin ferrochelatase: hemH.
  7,8-Dihydroneopterin => 6-(Hydroxymethyl)-7,8-dihydropterin. 7,8-Dihydroneopterin <=> Glycolaldehyde + 6-(Hydroxymethyl)-7,8-dihydropterin (R03504, EC 4.1.2.25). Catalysed by 7,8-dihydroneopterin aldolase/epimerase/oxygenase: folB (QEP73_02835).
  6-(Hydroxymethyl)-7,8-dihydropterin => Dihydropteroate. 6-(Hydroxymethyl)-7,8-dihydropterin + 4-Aminobenzoate <=> Dihydropteroate + H2O (R03066, EC 2.5.1.15). Catalysed by dihydropteroate synthase: folP (QEP73_01435).
  6-Hydroxymethyl-7,8-dihydropterin diphosphate => Dihydropteroate. 6-Hydroxymethyl-7,8-dihydropterin diphosphate + 4-Aminobenzoate <=> Diphosphate + Dihydropteroate (R03067, EC 2.5.1.15). Catalysed by dihydropteroate synthase: folP.
  Dihydropteroate => Dihydrofolate. ATP + Dihydropteroate + L-Glutamate <=> ADP + Orthophosphate + Dihydrofolate (R02237, EC 6.3.2.12, 6.3.2.17). Catalysed by dihydrofolate synthase / folylpolyglutamate synthase: folC (QEP73_21700).
  D-Glucose 1-phosphate => UDP-glucose. UTP + D-Glucose 1-phosphate <=> Diphosphate + UDP-glucose (R00289, EC 2.7.7.9). Catalysed by UTP--glucose-1-phosphate uridylyltransferase: galU (QEP73_18830).
  Pantetheine 4'-phosphate => Dephospho-CoA. ATP + Pantetheine 4'-phosphate <=> Diphosphate + Dephospho-CoA (R03035, EC 2.7.7.3). Catalysed by pantetheine-phosphate adenylyltransferase: coaD (QEP73_06675).
  Dephospho-CoA => CoA. ATP + Dephospho-CoA <=> ADP + CoA (R00130, EC 2.7.1.24). Catalysed by dephospho-CoA kinase: coaE (QEP73_01035).
  (8S)-3',8-Cyclo-7,8-dihydroguanosine 5'-triphosphate => Precursor Z. (8S)-3',8-Cyclo-7,8-dihydroguanosine 5'-triphosphate + H2O <=> Precursor Z + Diphosphate (R11372, EC 4.6.1.17). Catalysed by cyclic pyranopterin monophosphate synthase: moaC (QEP73_00760).
  Precursor Z => Molybdopterin. Precursor Z + 2 Thiocarboxy-[sulfur-carrier protein] <=> Molybdopterin + 2 Sulfur-carrier protein (R09395, EC 2.8.1.12). Catalysed by molybdopterin synthase catalytic subunit: moaE (QEP73_00750).
  Molybdopterin => Adenylated molybdopterin. ATP + Molybdopterin <=> Diphosphate + Adenylated molybdopterin (R09726, EC 2.7.7.75). Catalysed by molybdopterin adenylyltransferase: moaB (QEP73_21250).
  8-Amino-7-(carboxyamino)nonanoate => Dethiobiotin. 8-Amino-7-(carboxyamino)nonanoate + ATP <=> Dethiobiotin + ADP + Orthophosphate (R12934, EC 6.3.3.3). Catalysed by dethiobiotin synthetase: bioD.
  Chorismate => 4-Amino-4-deoxychorismate. Chorismate + L-Glutamine <=> 4-Amino-4-deoxychorismate + L-Glutamate (R01716, EC 2.6.1.85). Catalysed by para-aminobenzoate synthetase component I: pabB (QEP73_13325).
  4-Amino-4-deoxychorismate => 4-Aminobenzoate. 4-Amino-4-deoxychorismate <=> 4-Aminobenzoate + Pyruvate (R05553, EC 4.1.3.38). Catalysed by 4-amino-4-deoxychorismate lyase: pabC (QEP73_22040).
  Phylloquinone => Phylloquinol. Phylloquinone + NADH + H+ <=> Phylloquinol + NAD+ (R03816, EC 1.6.5.2). Catalysed by NAD(P)H dehydrogenase (quinone): QEP73_08965; NAD(P)H dehydrogenase (quinone): wrbA (QEP73_23180).
  Heme => Heme O. Heme + H2O + trans,trans-Farnesyl diphosphate <=> Heme O + Diphosphate (R07411, EC 2.5.1.141). Catalysed by heme o synthase: cyoE (QEP73_05705), cyoE (QEP73_09255).
  Heme O => Heme A. Heme O + H2O + 2 Acceptor <=> Heme A + 2 Reduced acceptor (R07412, EC 1.17.99.9). Catalysed by heme a synthase: QEP73_05700.
  GTP => 7,8-Dihydroneopterin 3'-triphosphate. GTP + H2O <=> 7,8-Dihydroneopterin 3'-triphosphate + Formate (R00424, EC 3.5.4.16). Catalysed by GTP cyclohydrolase IA: folE (QEP73_19745), folE (QEP73_22445); GTP cyclohydrolase IB: folE2 (QEP73_04785).
  7,8-Dihydroneopterin 3'-triphosphate => 6-Pyruvoyltetrahydropterin. 7,8-Dihydroneopterin 3'-triphosphate <=> 6-Pyruvoyltetrahydropterin + Triphosphate (R04286, EC 4.2.3.12). Catalysed by 6-pyruvoyltetrahydropterin/6-carboxytetrahydropterin synthase: queD (QEP73_20465).
  4-Methyl-5-(2-phosphooxyethyl)thiazole + 4-Amino-5-hydroxymethyl-2-methylpyrimidine diphosphate => Thiamin monophosphate. 4-Amino-5-hydroxymethyl-2-methylpyrimidine diphosphate + 4-Methyl-5-(2-phosphooxyethyl)thiazole <=> Diphosphate + Thiamin monophosphate (R03223, EC 2.5.1.3). Catalysed by thiamine-phosphate pyrophosphorylase: thiE.
  Menaquinone => Menaquinol. Menaquinone + H+ + NADH <=> Menaquinol + NAD+ (R02964, EC 1.6.5.2). Catalysed by NAD(P)H dehydrogenase (quinone): QEP73_08965; NAD(P)H dehydrogenase (quinone): wrbA.
  Tetrahydrofolate <=> THF-L-glutamate. ATP + Tetrahydrofolate + L-Glutamate <=> ADP + Orthophosphate + THF-L-glutamate (R00942, EC 6.3.2.17). Catalysed by dihydrofolate synthase / folylpolyglutamate synthase: folC.
  UDP-glucuronate <=> UDP-D-galacturonate (R01385, EC 5.1.3.6). Catalysed by UDP-glucuronate 4-epimerase: QEP73_16995.
  Pyridoxal <=> Pyridoxal phosphate. ATP + Pyridoxal <=> ADP + Pyridoxal phosphate (R00174, EC 2.7.1.35). Catalysed by pyridoxine kinase: pdxY (QEP73_04755).
  L-Methionine => S-Adenosyl-L-methionine. Orthophosphate + Diphosphate + S-Adenosyl-L-methionine <=> ATP + L-Methionine + H2O (R00177, EC 2.5.1.6). Catalysed by S-adenosylmethionine synthetase: metK (QEP73_07400).
  Nicotinate => Nicotinate D-ribonucleotide. Nicotinate D-ribonucleotide + Diphosphate + ADP + Orthophosphate <=> Nicotinate + 5-Phospho-alpha-D-ribose 1-diphosphate + ATP + H2O + H+ (R01724, EC 6.3.4.21). Catalysed by nicotinate phosphoribosyltransferase: pncB (QEP73_07860).
  Cob(I)alamin => Cobamide coenzyme. ATP + Cob(I)alamin <=> Triphosphate + Cobamide coenzyme (R01492, EC 2.5.1.17). Catalysed by cob(I)alamin adenosyltransferase: cobO.
  Pyridoxine <=> Pyridoxine phosphate. ATP + Pyridoxine <=> ADP + Pyridoxine phosphate (R01909, EC 2.7.1.35). Catalysed by pyridoxine kinase: pdxY.
  Reduced FMN => Dimethylbenzimidazole. Reduced FMN + Oxygen <=> Dimethylbenzimidazole + D-Erythrose 4-phosphate + H2O (R09083, EC 1.13.11.79). Catalysed by 5,6-dimethylbenzimidazole synthase: bluB (QEP73_23055).
  THF-polyglutamate <=> THF-polyglutamate. ATP + THF-polyglutamate(n) + L-Glutamate <=> ADP + Orthophosphate + THF-polyglutamate(n+1) (R04241, EC 6.3.2.17). Catalysed by dihydrofolate synthase / folylpolyglutamate synthase: folC.

Other genes on the map
  folK (QEP73_01325): 2-amino-4-hydroxy-6-hydroxymethyldihydropteridine diphosphokinase [K00950; EC 2.7.6.3]
  folK (QEP73_02830): 2-amino-4-hydroxy-6-hydroxymethyldihydropteridine diphosphokinase [K00950; EC 2.7.6.3]
  folK (QEP73_15005): 2-amino-4-hydroxy-6-hydroxymethyldihydropteridine diphosphokinase [K00950; EC 2.7.6.3]

Modules complete in this genome
  Riboflavin biosynthesis, plants and bacteria, GTP => riboflavin/FMN/FAD (M00125)
  Adenine ribonucleotide biosynthesis, IMP => ADP,ATP (M00049)
  NAD biosynthesis, aspartate => quinolinate => NAD (M00115)
  Ubiquinone biosynthesis, prokaryotes, chorismate (+ polyprenyl-PP) => ubiquinol (M00117)
  Glutathione biosynthesis, glutamate => glutathione (M00118)
  Pantothenate biosynthesis, valine/L-aspartate => pantothenate (M00119)
  Coenzyme A biosynthesis, pantothenate => CoA (M00120)
  Heme biosynthesis, plants and bacteria, glutamate => heme (M00121)
  Cobalamin biosynthesis, cobyrinate a,c-diamide => cobalamin (M00122)
  Biotin biosynthesis, pimeloyl-ACP/CoA => biotin (M00123)
  Pyridoxal phosphate biosynthesis, erythrose-4P => pyridoxal-P (M00124)
  Pimeloyl-ACP biosynthesis, BioC-BioH pathway, malonyl-ACP => pimeloyl-ACP (M00572)
  Lipoic acid biosynthesis, plants and bacteria, octanoyl-ACP => dihydrolipoyl-E2/H (M00881)
